One subsystem of AGORA2 Bacillus cereus ISP2954, a genome-scale metabolic model of Bacillus cereus ISP2954, version 2.01: 3 reactions and 21 genes.

- 2 H+ + 2 superoxide => Hydrogen peroxide + O2 in the cytosol. Superoxide Dismutase (EC 1.15.1.1), encoded by (IGU_RS23360 or IGU_RS30545) or IGU_RS05920 or IGU_RS26530.
- Hydrogen peroxide + Reduced thioredoxin => 2 H2O + Oxidized thioredoxin in the cytosol. hydrogen peroxide reductase (thioredoxin) (EC 1.11.1.7), encoded by IGU_RS05500 or WP_000634884.1 or IGU_RS33985 or IGU_RS24530 or WP_001053286.1 or IGU_RS28115 or WP_000448607.1 or IGU_RS01935 or IGU_RS09795 or WP_000841306.1 or WP_000738450.1 or IGU_RS09255.
- 2 Hydrogen peroxide => 2 H2O + O2 in the cytosol. Hydrogen-Peroxide:Hydrogen-Peroxide Oxidoreductase Ec:1.11.1.6, encoded by (WP_001005108.1 or IGU_RS02360 or IGU_RS17595 or WP_001069180.1 or IGU_RS04290) or (WP_001005108.1 or IGU_RS02360 or IGU_RS17595 or IGU_RS04290 or WP_001069180.1).

Subsystem: ROS detoxification